One subsystem of Path2Models BMID000000140795, a genome-scale metabolic model of Pseudomonas mendocina (strain ymp): 25 reactions and 37 genes.
The model assigns no subsystems; reactions are grouped by the KEGG pathway of their KEGG reaction, so a group may be only a fragment of its pathway. Arrows are two-way because the pipeline did not curate directions.

reaction | equation | compartment | EC | gene rule | PMID
butanoyl-CoA:acetyl-CoA C-butanoyltransferase | CoA + 3-oxohexanoyl-CoA <=> acetyl-CoA(4-) + butanoyl-CoA | intracellular | 2.3.1.155, 2.3.1.16, 2.3.1.9 | Pmen_0745 or Pmen_1138 or Pmen_1725 or Pmen_2036 or Pmen_2591 or Pmen_3228 or Pmen_3597 or Pmen_3662 or Pmen_3820 or Pmen_1581 | -
Hexanoyl-CoA:acetyl-CoA C-acyltransferase | CoA + 3-oxooctanoyl-CoA <=> acetyl-CoA(4-) + hexanoyl-CoA | intracellular | 2.3.1.155, 2.3.1.16, 2.3.1.9 | Pmen_1581 | -
Octanoyl-CoA:acetyl-CoA C-acyltransferase | CoA + 3-oxodecanoyl-CoA <=> acetyl-CoA(4-) + octanoyl-CoA(4-) | intracellular | 2.3.1.155, 2.3.1.16, 2.3.1.9 | Pmen_1581 | -
Decanoyl-CoA:acetyl-CoA C-acyltransferase | CoA + 3-oxolauroyl-CoA <=> acetyl-CoA(4-) + decanoyl-CoA | intracellular | 2.3.1.155, 2.3.1.16, 2.3.1.9 | Pmen_1581 | -
Lauroyl-CoA:acetyl-CoA C-acyltransferase | CoA + 3-oxotetradecanoyl-CoA <=> acetyl-CoA(4-) + lauroyl-CoA(4-) | intracellular | 2.3.1.155, 2.3.1.16, 2.3.1.9 | Pmen_1581 | -
myristoyl-CoA:acetylCoA C-myristoyltransferase | CoA + 3-oxopalmitoyl-CoA(4-) <=> acetyl-CoA(4-) + myristoyl-CoA(4-) | intracellular | 2.3.1.155, 2.3.1.16, 2.3.1.9 | Pmen_1581 | -
trans-Tetradec-2-enoyl-CoA reductase | H(+) + NADPH + trans-tetradec-2-enoyl-CoA <=> myristoyl-CoA(4-) + NADP(+) | intracellular | 1.3.1.38, 1.3.1.8 | Pmen_0599 or Pmen_0898 or Pmen_1917 or Pmen_2439 or Pmen_2640 or Pmen_2971 | -
hexadecanoyl-CoA:NADP+ trans-2-oxidoreductase | H(+) + (E)-hexadec-2-enoyl-CoA + NADPH <=> NADP(+) + palmitoyl-CoA | intracellular | 1.3.1.38, 1.3.1.8 | Pmen_0599 or Pmen_0898 or Pmen_1917 or Pmen_2439 or Pmen_2640 or Pmen_2971 | -
trans-Dodec-2-enoyl-CoA reductase | H(+) + NADPH + trans-dodec-2-enoyl-CoA(4-) <=> lauroyl-CoA(4-) + NADP(+) | intracellular | 1.3.1.38, 1.3.1.8 | Pmen_0599 or Pmen_0898 or Pmen_1917 or Pmen_2439 or Pmen_2640 or Pmen_2971 | -
trans-Dec-2-enoyl-CoA reductase | H(+) + trans-dec-2-enoyl-CoA + NADPH <=> decanoyl-CoA + NADP(+) | intracellular | 1.3.1.38, 1.3.1.8 | Pmen_0599 or Pmen_0898 or Pmen_1917 or Pmen_2439 or Pmen_2640 or Pmen_2971 | -
trans-Oct-2-enoyl-CoA reductase | H(+) + NADPH + trans-oct-2-enoyl-CoA <=> octanoyl-CoA(4-) + NADP(+) | intracellular | 1.3.1.38, 1.3.1.8 | Pmen_0599 or Pmen_0898 or Pmen_1917 or Pmen_2439 or Pmen_2640 or Pmen_2971 | -
trans-Hex-2-enoyl-CoA reductase | H(+) + NADPH + trans-hex-2-enoyl-CoA <=> NADP(+) + hexanoyl-CoA | intracellular | 1.3.1.38, 1.3.1.8 | Pmen_0561 or Pmen_0599 or Pmen_0898 or Pmen_1917 or Pmen_2439 or Pmen_2640 or Pmen_2971 | -
Palmitoyl-CoA hydrolase | H2O + palmitoyl-CoA <=> H(+) + palmitate + CoA | intracellular | 3.1.2.2, 3.1.2.22 | Pmen_0082 or Pmen_3719 or Pmen_2558 or Pmen_1495 or Pmen_1496 or Pmen_2970 or MetaCyc_GHR6_3782_MONOMER | -
(S)-hydroxyhexanoyl-CoA:NAD+ oxidoreductase | H(+) + NADH(2-) + 3-oxohexanoyl-CoA <=> (S)-3-hydroxyhexanoyl-CoA + NAD(+) | intracellular | 1.1.1.211, 1.1.1.35 | Pmen_1580 or Pmen_2590 | -
(S)-Hydroxyhexanoyl-CoA hydro-lyase | H2O + trans-hex-2-enoyl-CoA <=> (S)-3-hydroxyhexanoyl-CoA | intracellular | 4.2.1.-, 4.2.1.17, 4.2.1.74 | Pmen_1580 or Pmen_2069 or Pmen_2108 or Pmen_2590 or Pmen_3276 | -
(S)-hydroxyoctanoyl-CoA:NAD+ oxidoreductase | H(+) + NADH(2-) + 3-oxooctanoyl-CoA <=> (S)-3-hydroxyoctanoyl-CoA + NAD(+) | intracellular | 1.1.1.211, 1.1.1.35 | Pmen_1580 or Pmen_2590 | -
(S)-Hydroxyoctanoyl-CoA hydro-lyase | H2O + trans-oct-2-enoyl-CoA <=> (S)-3-hydroxyoctanoyl-CoA | intracellular | 4.2.1.17, 4.2.1.74 | Pmen_1580 or Pmen_2069 or Pmen_2108 or Pmen_2590 or Pmen_3276 | -
(S)-hydroxydecanoyl-CoA:NAD+ oxidoreductase | H(+) + NADH(2-) + 3-oxodecanoyl-CoA <=> (S)-3-hydroxydecanoyl-CoA + NAD(+) | intracellular | 1.1.1.211, 1.1.1.35 | Pmen_1580 or Pmen_2590 | -
(S)-Hydroxydecanoyl-CoA hydro-lyase | H2O + trans-dec-2-enoyl-CoA <=> (S)-3-hydroxydecanoyl-CoA | intracellular | 4.2.1.17, 4.2.1.74 | Pmen_1580 or Pmen_2069 or Pmen_2108 or Pmen_2590 or Pmen_3276 or MetaCyc_GHR6_1393_MONOMER or MetaCyc_GHR6_2738_MONOMER or MetaCyc_GHR6_3322_MONOMER or MetaCyc_GHR6_1394_MONOMER or MetaCyc_GHR6_2108_MONOMER or MetaCyc_GHR6_2147_MONOMER or MetaCyc_GHR6_2634_MONOMER or MetaCyc_GHR6_3336_MONOMER | -
(S)-3-hydroxydodecanoyl-CoA:NAD+ oxidoreductase | H(+) + NADH(2-) + 3-oxolauroyl-CoA <=> (S)-3-hydroxylauroyl-CoA + NAD(+) | intracellular | 1.1.1.211, 1.1.1.35 | Pmen_1580 or Pmen_2590 | -
(S)-3-Hydroxydodecanoyl-CoA hydro-lyase | H2O + trans-dodec-2-enoyl-CoA(4-) <=> (S)-3-hydroxylauroyl-CoA | intracellular | 4.2.1.17, 4.2.1.74 | Pmen_1580 or Pmen_2069 or Pmen_2108 or Pmen_2590 or Pmen_3276 | -
(S)-3-Hydroxytetradecanoyl-CoA:NAD+ oxidoreductase | H(+) + NADH(2-) + 3-oxotetradecanoyl-CoA <=> (S)-3-hydroxytetradecanoyl-CoA + NAD(+) | intracellular | 1.1.1.211, 1.1.1.35 | Pmen_1580 or Pmen_2590 | -
(S)-3-Hydroxytetradecanoyl-CoA hydro-lyase | H2O + trans-tetradec-2-enoyl-CoA <=> (S)-3-hydroxytetradecanoyl-CoA | intracellular | 4.2.1.17, 4.2.1.74 | Pmen_1580 or Pmen_2069 or Pmen_2108 or Pmen_2590 or Pmen_3276 | -
(S)-3-Hydroxyhexadecanoyl-CoA:NAD+ oxidoreductase | H(+) + NADH(2-) + 3-oxopalmitoyl-CoA(4-) <=> NAD(+) + (S)-3-hydroxypalmitoyl-CoA | intracellular | 1.1.1.211, 1.1.1.35 | Pmen_1580 or Pmen_2590 | -
(S)-3-Hydroxyhexadecanoyl-CoA hydro-lyase | H2O + (E)-hexadec-2-enoyl-CoA <=> (S)-3-hydroxypalmitoyl-CoA | intracellular | 4.2.1.17, 4.2.1.74 | Pmen_1580 or Pmen_2069 or Pmen_2108 or Pmen_2590 or Pmen_3276 | -

Genes: Pmen_0745, Pmen_1138, Pmen_1725, Pmen_2036, Pmen_2591, Pmen_3228, Pmen_3597, Pmen_3662, Pmen_3820, Pmen_1581, Pmen_1580, Pmen_2590, Pmen_2069, Pmen_2108, Pmen_3276, MetaCyc_GHR6_1393_MONOMER, MetaCyc_GHR6_2738_MONOMER, MetaCyc_GHR6_3322_MONOMER, MetaCyc_GHR6_1394_MONOMER, MetaCyc_GHR6_2108_MONOMER, MetaCyc_GHR6_2147_MONOMER, MetaCyc_GHR6_2634_MONOMER, MetaCyc_GHR6_3336_MONOMER, Pmen_0082, Pmen_3719, Pmen_2558, Pmen_1495, Pmen_1496, Pmen_2970, MetaCyc_GHR6_3782_MONOMER, Pmen_0599, Pmen_0898, Pmen_1917, Pmen_2439, Pmen_2640, Pmen_2971, Pmen_0561

Subsystem: Fatty acid elongation